L-isoleucine biosynthesis V in an organism or community that the file does not name
Subsystem of 374_genome (pavan-kumar-s/community_modelling), a genome-scale metabolic model of an organism or community that the file does not name. It holds 6 reactions and 1 gene.

1. Acetate:CoA ligase (AMP-forming) (rxn00175_c0), EC 6.2.1.1
   ATP + CoA + Acetate -> H+ + AMP + PPi + Acetyl-CoA  (cytosol)
   KEGG R00235; MetaNetX MNXR95413

2. ATP:acetate adenylyltransferase (rxn00226_c0), EC 6.2.1.1
   ATP + Acetate -> PPi + Acetyl adenylate  (cytosol)
   KEGG R00316; MetaNetX MNXR105307

3. acetyl adenylate:CoA acetyltransferase (rxn00176_c0), EC 6.2.1.1
   CoA + Acetyl adenylate -> H+ + AMP + Acetyl-CoA  (cytosol)
   KEGG R00236; MetaNetX MNXR105304

4. L-Leucine:2-oxoglutarate aminotransferase (rxn00806_c0), EC 2.6.1.6, 2.6.1.42
   2-Oxoglutarate + L-Leucine <-> L-Glutamate + 4MOP  (cytosol)
   Genes: NODE_4_113640_112609
   KEGG R01090; MetaNetX MNXR96229

5. L-Valine:2-oxoglutarate aminotransferase (rxn00903_c0), EC 2.6.1.6, 2.6.1.42
   2-Oxoglutarate + L-Valine <-> L-Glutamate + 3-Methyl-2-oxobutanoate  (cytosol)
   Genes: NODE_4_113640_112609
   KEGG R01214; MetaNetX MNXR96230

6. L-Isoleucine:2-oxoglutarate aminotransferase (rxn01575_c0), EC 2.6.1.6, 2.6.1.42
   2-Oxoglutarate + L-Isoleucine <-> L-Glutamate + 3MOP  (cytosol)
   Genes: NODE_4_113640_112609
   KEGG R02199; MetaNetX MNXR96228